Lysine metabolism in Campylobacter jejuni subsp jejuni 2008 894
Subsystem of AGORA2 Campylobacter jejuni subsp jejuni 2008 894, a genome-scale metabolic model of Campylobacter jejuni subsp jejuni 2008 894, version 2.01. It holds 14 reactions and 20 genes.

1. Lysine biosynthesis AAA pathway 2/AcetylCoA to Lysine (ACCOALYS2)
   N2-Acetyl-L-aminoadipyl-delta-phosphate + NADPH → N2-Acetyl-L-aminoadipate semialdehyde + NADP+ + phosphate  (cytosol)
   Genes: WP_002892247.1 or CJE146_RS06200
   MetaNetX MNXR22677

2. Acetyl-L,L-diaminopimelate aminotransferase (ACEDIPIT), EC 2.6.1.-
   2-Oxoglutarate + N6-Acetyl-LL-2,6-diaminoheptanedioate ⇌ N Acetyl L 2 amino 6 oxopimelate + L-glutamate  (cytosol)
   Genes: 889251.3.1376.peg or 889251.3.460.peg
   MetaNetX MNXR36038

3. N6-(L-1,3-Dicarboxypropyl)-L-lysine:NAD+ oxidoreductase (SACCRPOR)
   H2O + NAD+ + L-saccharopinate(1-) ⇌ L-allysine + L-glutamate + H+ + NADH  (cytosol)
   Genes: WP_002892643.1
   MetaNetX MNXR70279

4. succinyldiaminopimelate transaminase (SDPTA), EC 2.6.1.17
   2-Oxoglutarate + N-Succinyl-LL-2,6-diaminoheptanedioate ⇌ L-glutamate + N-Succinyl-2-L-amino-6-oxoheptanedioate  (cytosol)
   Genes: 889251.3.859_8.peg
   MetaNetX MNXR32377

5. N2-(D-1-carboxylethyl)-L-lysine:NADP+ oxidoreductase (L-lysine-forming) (CELYSOR)
   H2O + Lysopine + NADP+ ⇌ H+ + L-lysine + NADPH + Pyruvate  (cytosol)
   Genes: WP_002880800.1 or CJE146_RS06455

6. lysine decarboxylase (LYSDC), EC 4.1.1.18
   H+ + L-lysine → 1,5-Diaminopentane + CO2  (cytosol)
   Genes: CJE146_RS01145 or WP_032595244.1
   MetaNetX MNXR3346

7. 4-hydroxy-tetrahydrodipicolinate synthase (4HTHDS)
   L-Aspartate 4-semialdehyde + Pyruvate ⇌ 4-hydroxy-tetrahydrodipicolinate + H2O + H+  (cytosol)
   Genes: 889251.3.1537.peg

8. 4-hydroxy-tetrahydrodipicolinate reductase (4HTHDR)
   4-hydroxy-tetrahydrodipicolinate + H+ + NADH ⇌ H2O + NAD+ + 2,3,4,5-Tetrahydrodipicolinate  (cytosol)
   Genes: 889251.3.830.peg

9. tetrahydrodipicolinate succinylase (THDPS), EC 2.3.1.117
   H2O + Succinyl-CoA + 2,3,4,5-Tetrahydrodipicolinate → CoA + N-Succinyl-2-L-amino-6-oxoheptanedioate  (cytosol)
   Genes: 889251.3.752.peg
   MetaNetX MNXR5036

10. N-acetyl-L,L-diaminopimelate deacetylase (DAPDA), EC 3.5.1.47
   H2O + N6-Acetyl-LL-2,6-diaminoheptanedioate ⇌ LL-2,6-Diaminoheptanedioate + Acetate  (cytosol)
   Genes: 889251.3.1143_17.peg
   MetaNetX MNXR6536

11. diaminopimelate epimerase (DAPE), EC 5.1.1.7
   LL-2,6-Diaminoheptanedioate ⇌ meso-2,6-Diaminoheptanedioate  (cytosol)
   Genes: WP_002892924.1 or CJE146_RS02665
   MetaNetX MNXR1432

12. diaminopimelate decarboxylase (DAPDC), EC 4.1.1.20
   meso-2,6-Diaminoheptanedioate + H+ → CO2 + L-lysine  (cytosol)
   Genes: WP_002892862.1 or CJE146_RS03025
   MetaNetX MNXR1430

13. succinyl-diaminopimelate desuccinylase (SDPDS), EC 3.5.1.18
   H2O + N-Succinyl-LL-2,6-diaminoheptanedioate → LL-2,6-Diaminoheptanedioate + Succinate  (cytosol)
   Genes: 889251.3.408.peg
   MetaNetX MNXR4792

14. rxn01421 (r0396)
   2-oxoadipate(2-) + NAD+ + Ammonium ⇌ 2-aminomuconate(2-) + H2O + H+ + NADH  (cytosol)
   Genes: WP_002892457.1

Genes: 889251.3.830.peg, 889251.3.1537.peg, WP_002892247.1, CJE146_RS06200, 889251.3.1376.peg, 889251.3.460.peg, WP_002880800.1, CJE146_RS06455, 889251.3.1143_17.peg, WP_002892862.1, CJE146_RS03025, WP_002892924.1, CJE146_RS02665, CJE146_RS01145, WP_032595244.1, WP_002892643.1, 889251.3.408.peg, 889251.3.859_8.peg, 889251.3.752.peg, WP_002892457.1